One subsystem of Gut microbiome atlas model msp_0107, a genome-scale metabolic model of Anaerostipes hadrus 1 (metagenomic species pangenome msp_0107): 14 reactions.
The model file names no subsystems; reactions are grouped by the subsystem or pathway that their identifiers have in BiGG, VMH, KEGG or MetaCyc, so a group may be only a fragment of its pathway.

1. GTP 7,8-8,9-dihydrolase, EC 3.5.4.16
   H2O + GTP => Formamidopyrimidine nucleoside triphosphate  (cytosol)

2. Formamidopyrimidine nucleoside triphosphate 7,8-8,9-dihydrolase, EC 3.5.4.16
   H2O + Formamidopyrimidine nucleoside triphosphate <=> Formate + H+ + 2,5-Diaminopyrimidine nucleoside triphosphate  (cytosol)

3. GTP 7,8-8,9-dihydrolase, EC 3.5.4.16, 6.-.-.-
   2,5-Diaminopyrimidine nucleoside triphosphate <=> 2,5-Diamino-6-(5'-triphosphoryl-3',4'-trihydroxy-2'-oxopentyl)- amino-4-oxopyrimidine  (cytosol)

4. 2-Amino-4-hydroxy-6-(erythro-1,2,3-trihydroxypropyl), EC 3.5.4.16
   2,5-Diamino-6-(5'-triphosphoryl-3',4'-trihydroxy-2'-oxopentyl)- amino-4-oxopyrimidine => H2O + 7,8-Dihydroneopterin 3'-triphosphate  (cytosol)

5. 2-Amino-4-hydroxy-6-(erythro-1,2,3-trihydroxypropyl), EC 4.2.3.12
   7,8-Dihydroneopterin 3'-triphosphate <=> H+ + Triphosphate + 6-Pyruvoyltetrahydropterin  (cytosol)

6. 2-Amino-4-hydroxy-6-(erythro-1,2,3-trihydroxypropyl), EC 3.1.3.1
   3 H2O + 7,8-Dihydroneopterin 3'-triphosphate => 3 Phosphate + 3 H+ + Dihydroneopterin  (cytosol)

7. 2-Amino-4-hydroxy-6-(D-erythro-1,2,3-trihydroxypropyl)-7,8-, EC 4.1.2.25
   Dihydroneopterin <=> Glycolaldehyde + 6-hydroxymethyl dihydropterin  (cytosol)

8. 2-Amino-4-hydroxy-6-hydroxymethyl-7,8-dihydropteridine:4-, EC 2.5.1.15
   ABEE + 6-hydroxymethyl dihydropterin => H2O + Dihydropteroate  (cytosol)

9. 7,8-dihydropteroate:L-glutamate ligase (ADP-forming), EC 6.3.2.12, 6.3.2.17
   ATP + L-Glutamate + Dihydropteroate => ADP + Phosphate + H+ + Dihydrofolate  (cytosol)

10. ATP:2-amino-4-hydroxy-6-hydroxymethyl-7,8-dihydropteridine, EC 2.7.6.3
   ATP + 6-hydroxymethyl dihydropterin => AMP + 2-Amino-4-hydroxy-6-hydroxymethyl-7-8-dihydropteridinediphosphate  (cytosol)

11. 2-Amino-4-hydroxy-6-hydroxymethyl-7,8-dihydropteridine-, EC 2.5.1.15
   ABEE + 2-Amino-4-hydroxy-6-hydroxymethyl-7-8-dihydropteridinediphosphate => PPi + Dihydropteroate  (cytosol)

12. chorismate:L-glutamine aminotransferase, EC 2.6.1.85
   L-Glutamine + Chorismate => L-Glutamate + ADC  (cytosol)

13. Tetrahydrofolate:L-glutamate gamma-ligase (ADP-forming), EC 6.3.2.17
   ATP + L-Glutamate + Tetrahydrofolate => ADP + Phosphate + H+ + THF-L-glutamate  (cytosol)

14. 4-amino-4-deoxychorismate pyruvate-lyase, EC 4.1.3.38
   ADC => Pyruvate + H+ + ABEE  (cytosol)

Subsystem: Folate biosynthesis